One subsystem of Path2Models BMID000000142161, a genome-scale metabolic model of Enterobacter cloacae subsp. cloacae NCTC 9394: 3 reactions and 5 genes.
The model assigns no subsystems; reactions are grouped by the KEGG pathway of their KEGG reaction, so a group may be only a fragment of its pathway. Arrows are two-way because the pipeline did not curate directions.

1. S-adenosylmethioninamine:spermidine 3-aminopropyltransferase, EC 2.5.1.16, 2.5.1.22
   H(+) + 5'-S-methyl-5'-thioadenosine + spermine(4+) ⇌ spermidine(3+) + S-adenosylmethioninaminium  (intracellular)
   Genes: ENC_46370

2. 3-Hydroxypropionyl-CoA hydro-lyase, EC 4.2.1.116, 4.2.1.17
   H2O + acryloyl-CoA(4-) ⇌ 3-hydroxypropanoyl-CoA(4-)  (intracellular)
   Genes: ENC_11660 or ENC_38740 or ENC_47270

3. L-aspartate 1-carboxy-lyase (beta-alanine-forming), EC 4.1.1.11, 4.1.1.15
   H(+) + L-aspartate(1-) ⇌ CO(2) + beta-alanine zwitterion  (intracellular)
   Genes: ENC_46540

Genes: ENC_46370, ENC_11660, ENC_38740, ENC_47270, ENC_46540

Subsystem: beta-Alanine metabolism